Nucleotide Metabolism in an organism or community that the file does not name
Subsystem of SRR9220622.asm1 (Gibbons-Lab/2021_microbiome_course_data), a genome-scale metabolic model of an organism or community that the file does not name. It holds 47 reactions and 19 genes.
The model file names no subsystems; reactions are grouped by the subsystem or pathway that their identifiers have in BiGG, VMH, KEGG or MetaCyc, so a group may be only a fragment of its pathway.

- AMP + Inorganic triphosphate <-> ADP + Diphosphate in the cytosol. Adenylate kinase (Inorganic triphosphate) (EC 2.7.4.3), encoded by k141_69_19.
- AMP + Inorganic triphosphate <-> ADP + Diphosphate in the cytosol. Adenylate kinase (Inorganic triphosphate), encoded by k141_69_19.
- 5-amino-1-(5-phospho-D-ribosyl)imidazole + ATP + Bicarbonate -> 5-amino-1-(5-phospho-D-ribosyl)imidazole-4-carboxylate + ADP + H+ + Phosphate in the cytosol. NCAIR synthetase and NCAIR mutase, encoded by k141_166_32 and k141_166_33.
- ATP + Pyridoxamine -> ADP + Pyridoxamine 5'-phosphate + H+ in the cytosol. ATP pyridoxal 5'-phosphotransferase, encoded by k141_74_72.
- ATP + CO2 + Ammonium -> ADP + Carbamoyl phosphate + 2 H+ in the cytosol. Carbamate kinase, encoded by k141_156_87.
- L-Aspartate + Carbamoyl phosphate -> N-Carbamoyl-L-aspartate + H+ + Phosphate in the cytosol. Aspartate carbamoyltransferase, encoded by k141_147_114.
- Cytidine + DTTP <-> CMP + DTDP + H+ in the cytosol. DTTP cytidine 5'-phosphotransferase, encoded by k141_74_39.
- ATP + Ammonium + UTP -> ADP + CTP + 2 H+ + Phosphate in the cytosol. CTP synthase  NH3 (EC 6.3.4.2), encoded by k141_403_85.
- ATP + Cytidine -> ADP + CMP + H+ in the cytosol. Cytidine kinase (ATP), encoded by k141_74_39.
- Cytidine + GTP -> CMP + GDP + H+ in the cytosol. Cytidine kinase (GTP), encoded by k141_74_39.
- Cytidine + DGTP <-> CMP + DGDP + H+ in the cytosol. Cytidylate kinase (dCMP,dGTP), encoded by k141_74_39.
- Cytidine + DATP -> CMP + DADP + H+ in the cytosol. DATP cytidine 5'-phosphotransferase, encoded by k141_74_39.
- DATP + Uridine -> DADP + UMP + H+ in the cytosol. DATP uridine 5'-phosphotransferase, encoded by k141_74_39.
- Cytidine + DCTP -> CMP + DCDP + H+ in the cytosol. DCTP cytidine 5'-phosphotransferase, encoded by k141_74_39.
- DGTP + Uridine -> DGDP + UMP + H+ in the cytosol. DGTP uridine 5'-phosphotransferase, encoded by k141_74_39.
- (S)-Dihydroorotate + Nicotinamide adenine dinucleotide -> H+ + Nicotinamide adenine dinucleotide - reduced + Orotate in the cytosol. Dihydoorotic acid dehydrogenase NAD, encoded by k141_209_53.
- ATP + Deoxyribose -> 2-Deoxy-D-ribose 5-phosphate + ADP + H+ in the cytosol. Deoxyribokinase, encoded by k141_278_6.
- DTTP + Uridine -> DTDP + UMP + H+ in the cytosol. DTTP uridine 5'-phosphotransferase, encoded by k141_74_39.
- Cytidine + DUTP -> CMP + DUDP + H+ in the cytosol. DUTP cytidine 5'-phosphotransferase, encoded by k141_74_39.
- DUTP + H2O -> DUMP + Diphosphate + H+ in the cytosol. DUTP diphosphatase, encoded by k141_172_105.
- DUMP + H2O -> Deoxyuridine + Phosphate in the cytosol. 5'-nucleotidase (dUMP), encoded by k141_343_77.
- Deoxyuridine + Phosphate <-> 2-Deoxy-D-ribose 1-phosphate + Uracil in the cytosol. Deoxyuridine phosphorylase, encoded by k141_181_94 or k141_181_96.
- Deoxyadenosine + Phosphate <-> 2-Deoxy-D-ribose 1-phosphate + Adenine in the cytosol. Purine-nucleoside phosphorylase (Deoxyadenosine), encoded by k141_181_96.
- Deoxyguanosine + Phosphate <-> 2-Deoxy-D-ribose 1-phosphate + Guanine in the cytosol. Purine-nucleoside phosphorylase (Deoxyguanosine), encoded by k141_181_96.
- Deoxyinosine + Phosphate <-> 2-Deoxy-D-ribose 1-phosphate + Hypoxanthine in the cytosol. Purine-nucleoside phosphorylase (Deoxyinosine), encoded by k141_181_96.
- Inosine + Phosphate <-> Hypoxanthine + Alpha-D-Ribose 1-phosphate in the cytosol. Purine-nucleoside phosphorylase (Inosine), encoded by k141_181_96.
- Adenosine + Phosphate <-> Adenine + Alpha-D-Ribose 1-phosphate in the cytosol. Purine-nucleoside phosphorylase (Adenosine), encoded by k141_181_96.
- Phosphate + Xanthosine <-> Alpha-D-Ribose 1-phosphate + Xanthine in the cytosol. Purine-nucleoside phosphorylase (Xanthosine), encoded by k141_181_96.
- Cytidine + Phosphate <-> Cytosine + Alpha-D-Ribose 1-phosphate in the cytosol. Pyrimidine-nucleoside phosphorylase (cytosine), encoded by k141_181_94.
- DUTP + Uridine -> DUDP + UMP + H+ in the cytosol. DUTP uridine 5'-phosphotransferase, encoded by k141_74_39.
- ATP + L-Glutamate + TRNA (Glu) -> AMP + L-Glutamyl-tRNA(Glu) + Diphosphate in the cytosol. Glutamyl-tRNA synthetase, encoded by k141_137_104.
- 5-Methylcytosine + H2O + H+ -> Ammonium + Thymine in the cytosol. 5-Methylcytosine aminohydrolase (EC 3.5.4.1), encoded by k141_272_35 or k141_510_56.
- DITP(4-) + H2O -> DIMP C10H12N4O7P + Diphosphate + H+ in the cytosol. Nucleoside triphosphate pyrophosphorylase (ditp), encoded by k141_156_6.
- H2O + XTP -> Diphosphate + Xanthosine 5'-phosphate + H+ in the cytosol. Nucleoside triphosphate pyrophosphorylase (xtp), encoded by k141_156_6.
- DGTP + H2O -> DGMP + Diphosphate + H+ in the cytosol. Nucleoside triphosphate pyrophosphorylase (dgtp), encoded by k141_156_6.
- GTP + H2O -> GMP + Diphosphate + H+ in the cytosol. Nucleoside triphosphate pyrophosphorylase (gtp), encoded by k141_156_6.
- H2O + UTP -> Diphosphate + UMP + H+ in the cytosol. Nucleoside triphosphate pyrophosphorylase (utp), encoded by k141_156_6.
- H2O + ITP -> IMP + Diphosphate + H+ in the cytosol. Nucleoside triphosphate pyrophosphorylase (itp), encoded by k141_156_6.
- Guanosine + Phosphate -> Guanine + Alpha-D-Ribose 1-phosphate in the cytosol. Purine-nucleoside phosphorylase (Guanosine), encoded by k141_181_96.
- Phosphate + Uridine -> Alpha-D-Ribose 1-phosphate + Uracil in the cytosol. Pyrimidine-nucleoside phosphorylase (uracil), encoded by k141_181_94.
- Cytidine + UTP -> CMP + UDP + H+ in the cytosol. UTP cytidine 5'-phosphotransferase, encoded by k141_74_39.
- DCTP + Uridine -> DCDP + UMP + H+ in the cytosol. DCTP uridine 5'-phosphotransferase, encoded by k141_74_39.
- Uridine + UTP -> UDP + UMP + H+ in the cytosol. UTP uridine 5'-phosphotransferase, encoded by k141_74_39.
- ATP + Uridine -> ADP + UMP + H+ in the cytosol. Uridine kinase (ATP:Uridine), encoded by k141_74_39.
- GTP + Uridine -> GDP + UMP + H+ in the cytosol. Uridine kinase (GTP:Uridine), encoded by k141_74_39.
- ITP + Uridine -> IDP + UMP + H+ in the cytosol. Uridine kinase (ITP:Uridine), encoded by k141_74_39.
- Cytidine + ITP -> CMP + IDP + H+ in the cytosol. ITP cytidine 5'-phosphotransferase, encoded by k141_209_88.

Genes: k141_69_19, k141_166_32, k141_166_33, k141_147_114, k141_74_72, k141_156_87, k141_74_39, k141_403_85, k141_209_53, k141_278_6, k141_181_94, k141_181_96, k141_172_105, k141_137_104, k141_272_35, k141_510_56, k141_343_77, k141_156_6, k141_209_88